4-amino-2-methyl-5-diphosphomethylpyrimidine biosynthesis in an organism or community that the file does not name
Subsystem of filtered-Reactions.tbl (DriesClose/Validation-PaRMMoSaHN), a genome-scale metabolic model of an organism or community that the file does not name. It holds 3 reactions and 2 genes.

1. 4-amino-2-methyl-5-phosphomethylpyrimidine synthetase, EC 4.1.99.17
   H2O + NAD + AIR → 4 H+ + NADH + 2 Formate + 4-Amino-5-phosphomethyl-2-methylpyrimidine  (cytosol)
   Genes: OCPOBL_17875

2. ATP:4-amino-2-methyl-5-phosphomethylpyrimidine phosphotransferase, EC 2.7.4.7
   H+ + ATP + 4-Amino-5-phosphomethyl-2-methylpyrimidine ⇌ ADP + 4-Amino-2-methyl-5-diphosphomethylpyrimidine  (cytosol)
   Genes: OCPOBL_10020

3. thiC (gene name), EC 4.1.99.17
   S-Adenosyl-L-methionine + AIR → 2 H+ + Formate + L-Methionine + 4-Amino-5-phosphomethyl-2-methylpyrimidine + 5'-Deoxyadenosine + CO  (cytosol)
   Genes: OCPOBL_17875

Genes: OCPOBL_10020, OCPOBL_17875